One subsystem of AGORA2 Streptococcus sobrinus NIDR 6715 7, a genome-scale metabolic model of Streptococcus sobrinus NIDR 6715 7, version 2.01: 9 reactions and 10 genes.

- 5-amino-1-(5-phospho-D-ribosyl)imidazole-4-carboxylate + H+ -> 5-amino-1-(5-phospho-D-ribosyl)imidazole + CO2 in the cytosol. 5aizc decarboxylase (EC 4.1.1.21), encoded by (DLJ51_RS00385 and DLJ51_RS00380) or DLJ51_RS00385 or DLJ51_RS00380.
- Adenosine + H2O + H+ -> Inosine + Ammonium in the cytosol. Adenosine Deaminase (EC 3.5.4.4), encoded by DLJ51_RS06970.
- Inosine + phosphate <-> Hypoxanthine + alpha-D-Ribose 1-phosphate in the cytosol. Purine-Nucleoside Phosphorylase (Inosine) (EC 2.4.2.1, 2.4.2.15), encoded by DLJ51_RS06780 or DLJ51_RS06765 or DLJ51_RS00370.
- Deoxyinosine + phosphate <-> 2-Deoxy-D-ribose 1-phosphate + Hypoxanthine in the cytosol. Purine-Nucleoside Phosphorylase (Deoxyinosine) (EC 2.4.2.1, 2.4.2.4), encoded by DLJ51_RS00370 or DLJ51_RS06780 or DLJ51_RS06765.
- 2-deoxyadenosine + phosphate <-> 2-Deoxy-D-ribose 1-phosphate + Adenine in the cytosol. Purine-Nucleoside Phosphorylase (Deoxyadenosine) (EC 2.4.2.1), encoded by DLJ51_RS00370 or DLJ51_RS06765 or DLJ51_RS06780.
- Deoxyguanosine + phosphate <-> 2-Deoxy-D-ribose 1-phosphate + Guanine in the cytosol. Purine-Nucleoside Phosphorylase (Deoxyguanosine) (EC 2.4.2.1, 2.4.2.4), encoded by DLJ51_RS06765 or DLJ51_RS06780 or DLJ51_RS00370.
- Guanosine + phosphate <-> Guanine + alpha-D-Ribose 1-phosphate in the cytosol. Purine-Nucleoside Phosphorylase (Guanosine) (EC 2.4.2.1, 2.4.2.15), encoded by DLJ51_RS06780 or DLJ51_RS06765 or DLJ51_RS00370.
- H2O + IMP -> Inosine + phosphate in the cytosol. 5-Nucleotidase (IMP) (EC 3.1.3.5, 3.1.3.99), encoded by DLJ51_RS05540 or DLJ51_RS06655.
- 5-Phospho-alpha-D-ribose 1-diphosphate + Xanthine -> Diphosphate + Xanthosine 5-phosphate in the cytosol. xanthine phosphoribosyltransferase (EC 2.4.2.22, 2.4.2.8), encoded by DLJ51_RS00065 or DLJ51_RS05450.

Subsystem: Purine catabolism